Pathway: Fatty acid metabolism - Actinoalloteichus hoggarensis
KEGG pathway ahg01212
Organism: Actinoalloteichus hoggarensis (Prokaryotes > Bacteria > Actinomycetota > Actinoalloteichus)
Genes are placed on KEGG's reference pathway by orthology. The organism may not use every step.
Class: Pathway map

[beta-Oxidation (module M00087, partly present)]
1. Palmitoyl-CoA => trans-Hexadec-2-enoyl-CoA. Palmitoyl-CoA + FAD <=> trans-Hexadec-2-enoyl-CoA + FADH2 (R01279, EC 1.3.8.7). Catalysed by acyl-CoA dehydrogenase: bbsG (AHOG_12700), acdA2 (AHOG_12750).
2. trans-Hexadec-2-enoyl-CoA <=> (S)-3-Hydroxyhexadecanoyl-CoA. (S)-3-Hydroxyhexadecanoyl-CoA <=> trans-Hexadec-2-enoyl-CoA + H2O (R04738, EC 4.2.1.17). Catalysed by enoyl-CoA hydratase: AHOG_06140.
3. (S)-3-Hydroxyhexadecanoyl-CoA <=> 3-Oxopalmitoyl-CoA. Reaction R04737. No gene is listed for this step.
4. 3-Oxopalmitoyl-CoA <=> Tetradecanoyl-CoA + Acetyl-CoA. Tetradecanoyl-CoA + Acetyl-CoA <=> CoA + 3-Oxopalmitoyl-CoA (R03991, EC 2.3.1.16). Catalysed by acetyl-CoA acyltransferase: fadA2 (AHOG_11035), fadA3 (AHOG_21630).
5. Tetradecanoyl-CoA => trans-Tetradec-2-enoyl-CoA. Tetradecanoyl-CoA + FAD <=> trans-Tetradec-2-enoyl-CoA + FADH2 (R03990, EC 1.3.8.7). Catalysed by acyl-CoA dehydrogenase: bbsG, acdA2.
6. trans-Tetradec-2-enoyl-CoA <=> (S)-3-Hydroxytetradecanoyl-CoA. (S)-3-Hydroxytetradecanoyl-CoA <=> trans-Tetradec-2-enoyl-CoA + H2O (R04740, EC 4.2.1.17). Catalysed by enoyl-CoA hydratase: AHOG_06140.
7. (S)-3-Hydroxytetradecanoyl-CoA <=> 3-Oxotetradecanoyl-CoA. Reaction R04739. No gene is listed for this step.
8. 3-Oxotetradecanoyl-CoA <=> Lauroyl-CoA + Acetyl-CoA. Lauroyl-CoA + Acetyl-CoA <=> CoA + 3-Oxotetradecanoyl-CoA (R03858, EC 2.3.1.16). Catalysed by acetyl-CoA acyltransferase: fadA2, fadA3.
9. Lauroyl-CoA => 2-trans-Dodecenoyl-CoA. Lauroyl-CoA + FAD <=> 2-trans-Dodecenoyl-CoA + FADH2 (R03857, EC 1.3.8.7). Catalysed by acyl-CoA dehydrogenase: bbsG, acdA2.
10. 2-trans-Dodecenoyl-CoA <=> (S)-3-Hydroxydodecanoyl-CoA. (S)-3-Hydroxydodecanoyl-CoA <=> 2-trans-Dodecenoyl-CoA + H2O (R04170, EC 4.2.1.17). Catalysed by enoyl-CoA hydratase: AHOG_06140.
11. (S)-3-Hydroxydodecanoyl-CoA <=> 3-Oxododecanoyl-CoA. Reaction R04741. No gene is listed for this step.
12. 3-Oxododecanoyl-CoA <=> Decanoyl-CoA + Acetyl-CoA. Decanoyl-CoA + Acetyl-CoA <=> CoA + 3-Oxododecanoyl-CoA (R04742, EC 2.3.1.16). Catalysed by acetyl-CoA acyltransferase: fadA2, fadA3.
13. Decanoyl-CoA => trans-Dec-2-enoyl-CoA. Decanoyl-CoA + FAD <=> trans-Dec-2-enoyl-CoA + FADH2 (R04754, EC 1.3.8.7). Catalysed by acyl-CoA dehydrogenase: bbsG, acdA2.
14. trans-Dec-2-enoyl-CoA <=> (S)-Hydroxydecanoyl-CoA. (S)-Hydroxydecanoyl-CoA <=> trans-Dec-2-enoyl-CoA + H2O (R04744, EC 4.2.1.17). Catalysed by enoyl-CoA hydratase: AHOG_06140.
15. (S)-Hydroxydecanoyl-CoA <=> 3-Oxodecanoyl-CoA. Reaction R04743. No gene is listed for this step.
16. 3-Oxodecanoyl-CoA <=> Octanoyl-CoA + Acetyl-CoA. Octanoyl-CoA + Acetyl-CoA <=> CoA + 3-Oxodecanoyl-CoA (R03778, EC 2.3.1.16). Catalysed by acetyl-CoA acyltransferase: fadA2, fadA3.
17. Octanoyl-CoA => trans-Oct-2-enoyl-CoA. Octanoyl-CoA + FAD <=> trans-Oct-2-enoyl-CoA + FADH2 (R03777, EC 1.3.8.7). Catalysed by acyl-CoA dehydrogenase: bbsG, acdA2.
18. trans-Oct-2-enoyl-CoA <=> (S)-3-Hydroxyoctanoyl-CoA. (S)-3-Hydroxyoctanoyl-CoA <=> trans-Oct-2-enoyl-CoA + H2O (R04746, EC 4.2.1.17). Catalysed by enoyl-CoA hydratase: AHOG_06140.
19. (S)-3-Hydroxyoctanoyl-CoA <=> 3-Oxooctanoyl-CoA. Reaction R04745. No gene is listed for this step.
20. 3-Oxooctanoyl-CoA <=> Hexanoyl-CoA + Acetyl-CoA. Hexanoyl-CoA + Acetyl-CoA <=> CoA + 3-Oxooctanoyl-CoA (R04747, EC 2.3.1.16). Catalysed by acetyl-CoA acyltransferase: fadA2, fadA3.
21. Hexanoyl-CoA => trans-Hex-2-enoyl-CoA. Hexanoyl-CoA + FAD <=> trans-Hex-2-enoyl-CoA + FADH2 (R04751, EC 1.3.8.7). Catalysed by acyl-CoA dehydrogenase: bbsG, acdA2.
22. trans-Hex-2-enoyl-CoA <=> (S)-Hydroxyhexanoyl-CoA. (S)-Hydroxyhexanoyl-CoA <=> trans-Hex-2-enoyl-CoA + H2O (R04749, EC 4.2.1.17). Catalysed by enoyl-CoA hydratase: AHOG_06140.
23. (S)-Hydroxyhexanoyl-CoA <=> 3-Oxohexanoyl-CoA. Reaction R04748. No gene is listed for this step.
24. 3-Oxohexanoyl-CoA <=> Butanoyl-CoA + Acetyl-CoA. Acetyl-CoA + Butanoyl-CoA <=> CoA + 3-Oxohexanoyl-CoA (R01177, EC 2.3.1.16, 2.3.1.9). Catalysed by acetyl-CoA C-acetyltransferase: fadA1 (AHOG_03670), AHOG_06920; acetyl-CoA acyltransferase: fadA2, fadA3.
25. Butanoyl-CoA <=> Crotonoyl-CoA. Butanoyl-CoA + FAD <=> FADH2 + Crotonoyl-CoA (R01175, EC 1.3.8.7). Catalysed by acyl-CoA dehydrogenase: bbsG, acdA2.
26. Crotonoyl-CoA <=> (S)-3-Hydroxybutanoyl-CoA. (S)-3-Hydroxybutanoyl-CoA <=> Crotonoyl-CoA + H2O (R03026, EC 4.2.1.17). Catalysed by enoyl-CoA hydratase: AHOG_06140.
27. (S)-3-Hydroxybutanoyl-CoA <=> Acetoacetyl-CoA. Reaction R01975. No gene is listed for this step.
28. Acetoacetyl-CoA <=> Acetyl-CoA. 2 Acetyl-CoA <=> CoA + Acetoacetyl-CoA (R00238, EC 2.3.1.16, 2.3.1.9). Catalysed by acetyl-CoA C-acetyltransferase: fadA1, AHOG_06920; acetyl-CoA acyltransferase: fadA2, fadA3.

[Fatty acid biosynthesis, initiation (module M00082, partly present)]
1. Acetyl-CoA => Malonyl-CoA. ATP + Acetyl-CoA + HCO3- <=> ADP + Orthophosphate + Malonyl-CoA (R00742, EC 6.4.1.2). Catalysed by acetyl-CoA carboxylase, biotin carboxylase subunit: accC1 (AHOG_10395); acetyl-CoA carboxylase biotin carboxyl carrier protein: accB (AHOG_10390); acetyl-CoA/propionyl-CoA/long-chain acyl-CoA carboxylase, biotin carboxylase, biotin carboxyl carrier protein: accC2 (AHOG_24850).
2. Malonyl-CoA => Malonyl-[acyl-carrier protein]. Malonyl-CoA + Acyl-carrier protein <=> CoA + Malonyl-[acyl-carrier protein] (R01626, EC 2.3.1.39). Catalysed by [acyl-carrier-protein] S-malonyltransferase: pksE (AHOG_05505), fabD (AHOG_23315).
3. From the substrate of step 1: Acetyl-CoA => Acetyl-[acyl-carrier protein]. Reaction R01624. No gene is listed for this step.
4. Acetyl-[acyl-carrier protein] + Malonyl-[acyl-carrier protein] => Acetoacetyl-[acp]. Acetyl-[acyl-carrier protein] + Malonyl-[acyl-carrier protein] <=> Acetoacetyl-[acp] + CO2 + Acyl-carrier protein (R04355, EC 2.3.1.179). Catalysed by 3-oxoacyl-[acyl-carrier-protein] synthase II: fabF1 (AHOG_05485), kasA (AHOG_23330).
* Alternative to steps 3-4: Acetyl-CoA + Malonyl-[acyl-carrier protein] => Acetoacetyl-[acp]. Acetyl-CoA + Malonyl-[acyl-carrier protein] <=> Acetoacetyl-[acp] + CoA + CO2 (R10707, EC 2.3.1.180). Catalysed by 3-oxoacyl-[acyl-carrier-protein] synthase III: fabH (AHOG_23320).

[Further reactions]
* Acetoacetyl-[acp] => (3R)-3-Hydroxybutanoyl-[acyl-carrier protein]. (3R)-3-Hydroxybutanoyl-[acyl-carrier protein] + NADP+ <=> Acetoacetyl-[acp] + NADPH + H+ (R04533, EC 1.1.1.100). Catalysed by 3-oxoacyl-[acyl-carrier protein] reductase: ydaD1 (AHOG_05130), fabG4 (AHOG_05465), fabG5 (AHOG_07285), ped1 (AHOG_10220), fabG9 (AHOG_10370), fabG11 (AHOG_11860), fabG13 (AHOG_12780), bdcA (AHOG_17545), ped2 (AHOG_20355), gno (AHOG_22015), ycdF2 (AHOG_27455).
* (3R)-3-Hydroxybutanoyl-[acyl-carrier protein] => But-2-enoyl-[acyl-carrier protein]. (3R)-3-Hydroxybutanoyl-[acyl-carrier protein] <=> But-2-enoyl-[acyl-carrier protein] + H2O (R04428, EC 4.2.1.59). Catalysed by 3-hydroxyacyl-[acyl-carrier-protein] dehydratase: fabZ (AHOG_05475).
* Butyryl-[acp] + Malonyl-[acyl-carrier protein] => 3-Oxohexanoyl-[acp]. Butyryl-[acp] + Malonyl-[acyl-carrier protein] <=> 3-Oxohexanoyl-[acp] + CO2 + Acyl-carrier protein (R04952, EC 2.3.1.179). Catalysed by 3-oxoacyl-[acyl-carrier-protein] synthase II: fabF1, kasA.
* 3-Oxohexanoyl-[acp] => (3R)-3-Hydroxyhexanoyl-[acyl-carrier protein]. (3R)-3-Hydroxyhexanoyl-[acyl-carrier protein] + NADP+ <=> 3-Oxohexanoyl-[acp] + NADPH + H+ (R04953, EC 1.1.1.100). Catalysed by 3-oxoacyl-[acyl-carrier protein] reductase: ydaD1, fabG4, fabG5, ped1, fabG9, fabG11, fabG13, bdcA, ped2, gno, ycdF2.
* (3R)-3-Hydroxyhexanoyl-[acyl-carrier protein] => trans-Hex-2-enoyl-[acp]. (3R)-3-Hydroxyhexanoyl-[acyl-carrier protein] <=> trans-Hex-2-enoyl-[acp] + H2O (R04954, EC 4.2.1.59). Catalysed by 3-hydroxyacyl-[acyl-carrier-protein] dehydratase: fabZ.
* Hexanoyl-[acp] + Malonyl-[acyl-carrier protein] => 3-Oxooctanoyl-[acp]. Hexanoyl-[acp] + Malonyl-[acyl-carrier protein] <=> 3-Oxooctanoyl-[acp] + CO2 + Acyl-carrier protein (R04957, EC 2.3.1.179). Catalysed by 3-oxoacyl-[acyl-carrier-protein] synthase II: fabF1, kasA.
* 3-Oxooctanoyl-[acp] => (3R)-3-Hydroxyoctanoyl-[acyl-carrier protein]. (3R)-3-Hydroxyoctanoyl-[acyl-carrier protein] + NADP+ <=> 3-Oxooctanoyl-[acp] + NADPH + H+ (R04536, EC 1.1.1.100). Catalysed by 3-oxoacyl-[acyl-carrier protein] reductase: ydaD1, fabG4, fabG5, ped1, fabG9, fabG11, fabG13, bdcA, ped2, gno, ycdF2.
* (3R)-3-Hydroxyoctanoyl-[acyl-carrier protein] => trans-Oct-2-enoyl-[acp]. (3R)-3-Hydroxyoctanoyl-[acyl-carrier protein] <=> trans-Oct-2-enoyl-[acp] + H2O (R04537, EC 4.2.1.59). Catalysed by 3-hydroxyacyl-[acyl-carrier-protein] dehydratase: fabZ.
* Octanoyl-[acp] + Malonyl-[acyl-carrier protein] => 3-Oxodecanoyl-[acp]. Octanoyl-[acp] + Malonyl-[acyl-carrier protein] <=> 3-Oxodecanoyl-[acp] + CO2 + Acyl-carrier protein (R04960, EC 2.3.1.179). Catalysed by 3-oxoacyl-[acyl-carrier-protein] synthase II: fabF1, kasA.
* 3-Oxodecanoyl-[acp] => (3R)-3-Hydroxydecanoyl-[acyl-carrier protein]. (3R)-3-Hydroxydecanoyl-[acyl-carrier protein] + NADP+ <=> 3-Oxodecanoyl-[acp] + NADPH (R04534, EC 1.1.1.100). Catalysed by 3-oxoacyl-[acyl-carrier protein] reductase: ydaD1, fabG4, fabG5, ped1, fabG9, fabG11, fabG13, bdcA, ped2, gno, ycdF2.
* (3R)-3-Hydroxydecanoyl-[acyl-carrier protein] => trans-Dec-2-enoyl-[acp]. (3R)-3-Hydroxydecanoyl-[acyl-carrier protein] <=> trans-Dec-2-enoyl-[acp] + H2O (R04535, EC 4.2.1.59). Catalysed by 3-hydroxyacyl-[acyl-carrier-protein] dehydratase: fabZ.
* Decanoyl-[acp] + Malonyl-[acyl-carrier protein] => 3-Oxododecanoyl-[acp]. Decanoyl-[acp] + Malonyl-[acyl-carrier protein] <=> 3-Oxododecanoyl-[acp] + CO2 + Acyl-carrier protein (R04963, EC 2.3.1.179). Catalysed by 3-oxoacyl-[acyl-carrier-protein] synthase II: fabF1, kasA.
* 3-Oxododecanoyl-[acp] => (3R)-3-Hydroxydodecanoyl-[acyl-carrier protein]. (3R)-3-Hydroxydodecanoyl-[acyl-carrier protein] + NADP+ <=> 3-Oxododecanoyl-[acp] + NADPH + H+ (R04964, EC 1.1.1.100). Catalysed by 3-oxoacyl-[acyl-carrier protein] reductase: ydaD1, fabG4, fabG5, ped1, fabG9, fabG11, fabG13, bdcA, ped2, gno, ycdF2.
* (3R)-3-Hydroxydodecanoyl-[acyl-carrier protein] => trans-Dodec-2-enoyl-[acp]. (3R)-3-Hydroxydodecanoyl-[acyl-carrier protein] <=> trans-Dodec-2-enoyl-[acp] + H2O (R04965, EC 4.2.1.59). Catalysed by 3-hydroxyacyl-[acyl-carrier-protein] dehydratase: fabZ.
* Dodecanoyl-[acyl-carrier protein] + Malonyl-[acyl-carrier protein] => 3-Oxotetradecanoyl-[acp]. Dodecanoyl-[acyl-carrier protein] + Malonyl-[acyl-carrier protein] <=> 3-Oxotetradecanoyl-[acp] + CO2 + Acyl-carrier protein (R04726, EC 2.3.1.179). Catalysed by 3-oxoacyl-[acyl-carrier-protein] synthase II: fabF1, kasA.
* 3-Oxotetradecanoyl-[acp] => (3R)-3-Hydroxytetradecanoyl-[acyl-carrier protein]. (3R)-3-Hydroxytetradecanoyl-[acyl-carrier protein] + NADP+ <=> 3-Oxotetradecanoyl-[acp] + NADPH + H+ (R04566, EC 1.1.1.100). Catalysed by 3-oxoacyl-[acyl-carrier protein] reductase: ydaD1, fabG4, fabG5, ped1, fabG9, fabG11, fabG13, bdcA, ped2, gno, ycdF2.
* (3R)-3-Hydroxytetradecanoyl-[acyl-carrier protein] => trans-Tetradec-2-enoyl-[acp]. (3R)-3-Hydroxytetradecanoyl-[acyl-carrier protein] <=> trans-Tetradec-2-enoyl-[acp] + H2O (R04568, EC 4.2.1.59). Catalysed by 3-hydroxyacyl-[acyl-carrier-protein] dehydratase: fabZ.
* Tetradecanoyl-[acp] + Malonyl-[acyl-carrier protein] => 3-Oxohexadecanoyl-[acp]. Tetradecanoyl-[acp] + Malonyl-[acyl-carrier protein] <=> 3-Oxohexadecanoyl-[acp] + CO2 + Acyl-carrier protein (R04968, EC 2.3.1.179). Catalysed by 3-oxoacyl-[acyl-carrier-protein] synthase II: fabF1, kasA.
* 3-Oxohexadecanoyl-[acp] => (3R)-3-Hydroxypalmitoyl-[acyl-carrier protein]. (3R)-3-Hydroxypalmitoyl-[acyl-carrier protein] + NADP+ <=> 3-Oxohexadecanoyl-[acp] + NADPH + H+ (R04543, EC 1.1.1.100). Catalysed by 3-oxoacyl-[acyl-carrier protein] reductase: ydaD1, fabG4, fabG5, ped1, fabG9, fabG11, fabG13, bdcA, ped2, gno, ycdF2.
* (3R)-3-Hydroxypalmitoyl-[acyl-carrier protein] => trans-Hexadec-2-enoyl-[acp]. (3R)-3-Hydroxypalmitoyl-[acyl-carrier protein] <=> trans-Hexadec-2-enoyl-[acp] + H2O (R04544, EC 4.2.1.59). Catalysed by 3-hydroxyacyl-[acyl-carrier-protein] dehydratase: fabZ.
* Hexadecanoic acid => Palmitoyl-CoA. ATP + Hexadecanoic acid + CoA <=> AMP + Palmitoyl-CoA + Diphosphate (R01280, EC 6.2.1.3). Catalysed by long-chain-fatty-acid---CoA ligase: lcfB3 (AHOG_12755), AHOG_22840, AHOG_25920.
* Hexadecanoyl-[acp] => 3-Oxostearoyl-[acp]. Hexadecanoyl-[acp] + Malonyl-[acyl-carrier protein] <=> 3-Oxostearoyl-[acp] + Acyl-carrier protein + CO2 (R07762, EC 2.3.1.179). Catalysed by 3-oxoacyl-[acyl-carrier-protein] synthase II: fabF1, kasA.
* 3-Oxostearoyl-[acp] => (3R)-3-Hydroxyoctadecanoyl-[acyl-carrier protein]. 3-Oxostearoyl-[acp] + NADPH + H+ <=> (3R)-3-Hydroxyoctadecanoyl-[acyl-carrier protein] + NADP+ (R07763, EC 1.1.1.100). Catalysed by 3-oxoacyl-[acyl-carrier protein] reductase: ydaD1, fabG4, fabG5, ped1, fabG9, fabG11, fabG13, bdcA, ped2, gno, ycdF2.
* (3R)-3-Hydroxyoctadecanoyl-[acyl-carrier protein] => (2E)-Octadecenoyl-[acp]. (3R)-3-Hydroxyoctadecanoyl-[acyl-carrier protein] <=> (2E)-Octadecenoyl-[acp] + H2O (R07764, EC 2.3.1.-, 4.2.1.-). Catalysed by 3-hydroxyacyl-[acyl-carrier-protein] dehydratase: fabZ.
* Links Stearoyl-CoA and Oleoyl-CoA. Stearoyl-CoA + 2 Ferrocytochrome b5 + Oxygen + 2 H+ <=> Oleoyl-CoA + 2 Ferricytochrome b5 + 2 H2O (R02222, EC 1.14.19.1). Catalysed by stearoyl-CoA desaturase (Delta-9 desaturase): AHOG_03500.

[Modules complete in this genome]
* beta-Oxidation, acyl-CoA synthesis (M00086)
